One subsystem of SRR9206395.asm1 (Gibbons-Lab/2021_microbiome_course_data), a genome-scale metabolic model of an organism or community that the file does not name: 7 reactions and 2 genes.
The model file names no subsystems; reactions are grouped by the subsystem or pathway that their identifiers have in BiGG, VMH, KEGG or MetaCyc, so a group may be only a fragment of its pathway.

reaction | equation | compartment | EC | gene rule | PMID
Levulinate CoA ligase | 4 Oxopentanoate + ATP + CoA => 4 Oxopentanoyl CoA + AMP + Diphosphate | cytosol | - | k141_59_53 | -
4 Oxopentanoyl CoA 4 dehydrogenase (NAD) | 4 Oxopentanoyl CoA + H+ + NADH => 4 Hydroxypentanoyl CoA + NAD+ | cytosol | - | k141_17_161 | -
4 Hydroxypentanoyl CoA kinase | 4 Hydroxypentanoyl CoA + ATP => 4 Phosphooxypentanoyl CoA + ADP + H+ | cytosol | - | - | -
4 (Phosphooxy pentanoyl CoA mutase | 4 Phosphooxypentanoyl CoA => 3 Pentenoyl CoA + Phosphate | cytosol | - | - | -
4 (Phosphooxy pentanoyl CoA mutase | 3 Pentenoyl CoA <=> 2 Pentenoyl CoA | cytosol | - | - | -
4 (Phosphooxy pentanoyl CoA mutase | 2 Pentenoyl CoA + H2O => 3-Hydroxypentoyl-CoA | cytosol | - | - | -
4 Oxopentanoyl CoA 4 dehydrogenase (NADP) | 4 Oxopentanoyl CoA + H+ + NADPH => 4 Hydroxypentanoyl CoA + NADP+ | cytosol | - | k141_17_161 | -

Subsystem: Alternate Carbon, Levulinate Metabolism